Lactobacillus iners LactinV 09V1-c (Tjmoutinho/Lactobacillus): Vitamin B6 metabolism
Organism: Lactobacillus iners
5 reactions and 2 genes.
The model file names no subsystems; reactions are grouped by the subsystem or pathway that their identifiers have in BiGG, VMH, KEGG or MetaCyc, so a group may be only a fragment of its pathway.

reaction | equation | compartment | EC | gene rule | PMID
D-erythrose 4-phosphate:NAD+ oxidoreductase | H2O + NAD + D-Erythrose4-phosphate => NADH + 2 H+ + 4-Phosphoerythronate | cytosol | 1.2.1.72 | 879299_._3_._peg_._181 | -
ATP:pyridoxal 5'-phosphotransferase | ATP + Pyridoxal <=> ADP + Pyridoxal phosphate + H+ | cytosol | 2.7.1.35 | 879299_._3_._peg_._254 | -
ATP:pyridoxine 5'-phosphotransferase | ATP + Pyridoxol <=> ADP + H+ + Pyridoxine phosphate | cytosol | 2.7.1.-, 2.7.1.35 | 879299_._3_._peg_._254 | -
ATP:pyridoxal 5'-phosphotransferase | ATP + PM <=> ADP + H+ + Pyridoxamine phosphate | cytosol | 2.7.1.35 | 879299_._3_._peg_._254 | -
Pyridoxal 5-phosphate synthase | L-Glutamine + Glyceraldehyde3-phosphate + D-Ribulose5-phosphate => 3 H2O + Phosphate + Pyridoxal phosphate + L-Glutamate + H+ | cytosol | - | - | -